One subsystem of Clostridium_acetobutylicum_ATCC_824_SEED_model (yw595/SEED), a genome-scale metabolic model of Clostridium acetobutylicum ATCC 824: 11 reactions and 11 genes.

1. IMP 1,2-hydrolase (decyclizing), EC 2.1.2.3, 3.5.4.10
   H2O + IMP <=> FAICAR  (cytosol)
   Genes: peg.1552

2. 10-Formyltetrahydrofolate:5'-phosphoribosyl-5-amino-4-, EC 2.1.2.3
   10-Formyltetrahydrofolate + AICAR <=> Tetrahydrofolate + FAICAR  (cytosol)
   Genes: peg.1552

3. 10-Formyltetrahydrofolate:5'-phosphoribosylglycinamide, EC 2.1.2.2
   10-Formyltetrahydrofolate + GAR <=> H+ + Tetrahydrofolate + N-Formyl-GAR  (cytosol)
   Genes: peg.1551

4. 5'-Phosphoribosylformylglycinamide:L-glutamine amido-ligase, EC 6.3.5.3
   H2O + ATP + L-Glutamine + N-Formyl-GAR => ADP + Phosphate + L-Glutamate + H+ + 5'-Phosphoribosylformylglycinamidine  (cytosol)
   Genes: peg.1810

5. 2-(Formamido)-N1-(5-phosphoribosyl)acetamidine cyclo-ligase, EC 6.3.3.1
   ATP + 5'-Phosphoribosylformylglycinamidine <=> ADP + Phosphate + H+ + AIR  (cytosol)
   Genes: peg.1550

6. 1-(5-Phosphoribosyl)-5-amino-4-carboxyimidazole:L-aspartate ligase, EC 6.3.2.6
   ATP + L-Aspartate + 5'-Phosphoribosyl-4-carboxy-5-aminoimidazole => ADP + Phosphate + 2 H+ + SAICAR  (cytosol)
   Genes: peg.1548

7. 1-(5'-Phosphoribosyl)-5-amino-4-(N-succinocarboxamide)-imidazole, EC 4.3.2.2
   SAICAR <=> Fumarate + AICAR  (cytosol)
   Genes: peg.1975

8. ATP:D-ribose-5-phosphate pyrophosphotransferase, EC 2.7.6.1
   ATP + ribose-5-phosphate <=> AMP + PRPP  (cytosol)
   Genes: (peg.3346) or (peg.984)

9. 5-Phosphoribosylamine:pyrophosphate phosphoribosyltransferase, EC 2.4.2.14
   H2O + L-Glutamine + PRPP => PPi + L-Glutamate + 5-Phosphoribosylamine  (cytosol)
   Genes: peg.1549

10. 5-Phospho-D-ribosylamine:glycine ligase (ADP-forming), EC 6.3.4.13
   ATP + Glycine + 5-Phosphoribosylamine => ADP + Phosphate + H+ + GAR  (cytosol)
   Genes: peg.1553

11. 1-(5-Phospho-D-ribosyl)-5-amino-4-imidazolecarboxylate carboxy-lyase, EC 4.1.1.21
   H+ + 5'-Phosphoribosyl-4-carboxy-5-aminoimidazole => CO2 + AIR  (cytosol)
   Genes: peg.1547

Genes: peg.1810, peg.1551, peg.1550, peg.1552, peg.1553, peg.1549, peg.1975, peg.1548, peg.3346, peg.984, peg.1547

Subsystem: De Novo Purine Biosynthesis